One subsystem of AAA044N04_SEED_model (joshamilton/Hamilton_acI_2017), a genome-scale metabolic model of an organism or community that the file does not name: 12 reactions and 12 genes.
The model file names no subsystems; reactions are grouped by the subsystem or pathway that their identifiers have in BiGG, VMH, KEGG or MetaCyc, so a group may be only a fragment of its pathway.

1. serine O-acetyltransferase, EC 2.3.1.30
   L-Serine + Acetyl-CoA -> CoA + O-Acetyl-L-serine  (cytosol_0)
   Genes: AAA044N04_CDS_1486

2. O3-Acetyl-L-serine acetate-lyase (adding hydrogen sulfide), EC 2.5.1.47
   H2S + O-Acetyl-L-serine -> H+ + L-Cysteine + Acetate  (cytosol_0)
   Genes: AAA044N04_CDS_1534 or AAA044N04_CDS_1485

3. O-Acetyl-L-homoserine succinate-lyase (adding cysteine), EC 4.2.99.9
   O-Acetyl-L-homoserine + L-Cysteine <-> Cystathionine + Acetate  (cytosol_0)
   Genes: AAA044N04_CDS_2328

4. Acetyl-CoA:L-homoserine O-acetyltransferase, EC 2.3.1.31
   L-Homoserine + Acetyl-CoA -> O-Acetyl-L-homoserine + CoA  (cytosol_0)
   Genes: AAA044N04_CDS_2455

5. O-Acetyl-L-homoserine acetate-lyase (adding methanethiol), EC 2.5.1.49
   O-Acetyl-L-homoserine + H2S2O3 + trdrd -> trdox + Homocysteine + Sulfite + Acetate  (cytosol_0)
   Genes: AAA044N04_CDS_2456 or AAA044N04_CDS_2229 or AAA044N04_CDS_1365

6. 5-Methyltetrahydrofolate:L-homocysteine S-methyltransferase, EC 2.1.1.14
   5-Methyltetrahydrofolate + Homocysteine <-> L-Methionine + Tetrahydrofolate  (cytosol_0)
   Genes: AAA044N04_CDS_2411

7. ATP:L-methione S-adenosyltransferase, EC 2.5.1.6
   L-Methionine + ATP + H2O -> Phosphate + S-Adenosyl-L-methionine + PPi  (cytosol_0)
   Genes: AAA044N04_CDS_1769

8. L-methionine:oxidized-thioredoxin S-oxidoreductase, EC 1.8.4.13
   trdox + L-Methionine + H2O <-> L-Methionine S-oxide + trdrd  (cytosol_0)
   Genes: AAA044N04_CDS_2321

9. S-Adenosyl-L-homocysteine hydrolase, EC 3.3.1.1
   H2O + S-Adenosyl-homocysteine <-> Adenosine + Homocysteine  (cytosol_0)
   Genes: AAA044N04_CDS_2195

10. O-Acetyl-L-homoserine acetate-lyase (adding methanethiol), EC 4.2.99.10
   O-Acetyl-L-homoserine + H2S -> H+ + Homocysteine + Acetate  (cytosol_0)
   Genes: AAA044N04_CDS_2456 or AAA044N04_CDS_2229 or AAA044N04_CDS_1365

11. O-Succinyl-L-homoserine succinate-lyase (adding cysteine), EC 2.5.1.48
   H2O + O-Succinyl-L-homoserine -> H+ + Succinate + NH3 + 2-Oxobutyrate  (cytosol_0)
   Genes: AAA044N04_CDS_2328

12. O-Succinyl-L-homoserine succinate-lyase (adding cysteine), EC 2.5.1.48
   H2S + O-Succinyl-L-homoserine -> H+ + Succinate + Homocysteine  (cytosol_0)
   Genes: AAA044N04_CDS_2456 or AAA044N04_CDS_2229 or AAA044N04_CDS_1365

Genes: AAA044N04_CDS_2456, AAA044N04_CDS_2229, AAA044N04_CDS_1365, AAA044N04_CDS_2328, AAA044N04_CDS_1534, AAA044N04_CDS_1485, AAA044N04_CDS_2411, AAA044N04_CDS_1486, AAA044N04_CDS_2455, AAA044N04_CDS_1769, AAA044N04_CDS_2195, AAA044N04_CDS_2321

Subsystem: Cysteine and methionine metabolism